One subsystem of consensus_com (YunliEricHsieh/IMIC), a genome-scale metabolic model of an organism or community that the file does not name: 10026 reactions and 4836 genes (part 32 of 47).
The model file names no subsystems; reactions are grouped by the subsystem or pathway that their identifiers have in BiGG, VMH, KEGG or MetaCyc, so a group may be only a fragment of its pathway.

6458. Glycine betaine transport via ABC system  periplasm
   ATP [cytosol_14] + H2O [cytosol_14] + N,N-Dimethylglycine [extracellular space] => H+ [cytosol_14] + ADP [cytosol_14] + N,N-Dimethylglycine [cytosol_14] + Phosphate [cytosol_14]
   Genes: HLV39_RS13455 and HLV39_RS13460 and HLV39_RS13465

6459. D Ornithine transport via ABC system  periplasm
   ATP [cytosol_14] + H2O [cytosol_14] + D-Ornithine [extracellular space] => H+ [cytosol_14] + D-Ornithine [cytosol_14] + ADP [cytosol_14] + Phosphate [cytosol_14]
   Genes: HLV39_RS05260 and HLV39_RS05265

6460. Deoxyribose transport via ABC system
   ATP [cytosol_14] + H2O [cytosol_14] + Deoxyribose [extracellular space] => H+ [cytosol_14] + ADP [cytosol_14] + Deoxyribose [cytosol_14] + Phosphate [cytosol_14]
   Genes: HLV39_RS15795

6461. 5-Deoxy-D-ribose transport by diffusion
   5'-deoxyribose [cytosol_14] => 5'-deoxyribose [extracellular space]

6462. S-methyl-5-thio-D-ribose 1-phosphate transport via diffusion
   5-Methylthio-5-deoxy-D-ribulose 1-phosphate [cytosol_14] => 5-Methylthio-5-deoxy-D-ribulose 1-phosphate [extracellular space]

6463. D valine transport via ABC system  periplasm
   ATP [cytosol_14] + H2O [cytosol_14] + D Valine [extracellular space] => H+ [cytosol_14] + D Valine [cytosol_14] + ADP [cytosol_14] + Phosphate [cytosol_14]
   Genes: HLV39_RS10150 and HLV39_RS09895 and HLV39_RS10155

6464. Fatty-acid-CoA ligase (decanoate transport via vectoral Co-A coupling)
   ATP [cytosol_14] + Coenzyme A [cytosol_14] + H+ [extracellular space] + Decanoate (n-C10:0) [extracellular space] => H+ [cytosol_14] + Decanoyl-CoA (n-C10:0CoA) [cytosol_14] + Diphosphate [cytosol_14] + AMP [cytosol_14]
   Genes: HLV39_RS02910 or HLV39_RS06845 or HLV39_RS09830 or HLV39_RS10060 or HLV39_RS12835

6465. Fatty-acid-CoA ligase (dodecanoate transport via vectoral Co-A coupling)
   ATP [cytosol_14] + Coenzyme A [cytosol_14] + H+ [extracellular space] + Dodecanoate (n-C12:0) [extracellular space] => H+ [cytosol_14] + Diphosphate [cytosol_14] + Dodecanoyl-CoA (n-C12:0CoA) [cytosol_14] + AMP [cytosol_14]
   Genes: HLV39_RS02910 or HLV39_RS06845 or HLV39_RS09830 or HLV39_RS10060 or HLV39_RS12835

6466. Fatty-acid-CoA ligase (tetradecenoate transport via vectoral Co-A coupling)
   ATP [cytosol_14] + Coenzyme A [cytosol_14] + H+ [extracellular space] + Tetradecenoate (n-C14:1) [extracellular space] => H+ [cytosol_14] + Diphosphate [cytosol_14] + Tetradecenoyl-CoA (n-C14:1CoA) [cytosol_14] + AMP [cytosol_14]
   Genes: HLV39_RS02910 or HLV39_RS06845 or HLV39_RS09830 or HLV39_RS10060 or HLV39_RS12835

6467. Fatty-acid-CoA ligase (hexadecenoate transport via vectoral Co-A coupling)
   ATP [cytosol_14] + Coenzyme A [cytosol_14] + H+ [extracellular space] + Hexadecenoate (n-C16:1) [extracellular space] => H+ [cytosol_14] + Diphosphate [cytosol_14] + Hexadecenoyl-CoA (n-C16:1CoA) [cytosol_14] + AMP [cytosol_14]
   Genes: HLV39_RS02910 or HLV39_RS06845 or HLV39_RS09830 or HLV39_RS10060 or HLV39_RS12835

6468. Fatty acid CoA ligase  octadecenoate transport via vectoral Co A coupling
   ATP [cytosol_14] + Coenzyme A [cytosol_14] + H+ [extracellular space] + Vaccenic acid [extracellular space] => H+ [cytosol_14] + Diphosphate [cytosol_14] + Vaccenyl coenzyme A [cytosol_14] + AMP [cytosol_14]
   Genes: HLV39_RS02910 or HLV39_RS12835

6469. Fatty acid CoA ligase  petroselenic acid transport via vectoral Co A coupling
   ATP [cytosol_14] + Coenzyme A [cytosol_14] + H+ [extracellular space] + Petroselaidic acid [extracellular space] => H+ [cytosol_14] + Diphosphate [cytosol_14] + AMP [cytosol_14] + Petroselenic coenzyme A [cytosol_14]
   Genes: HLV39_RS02910 or HLV39_RS12835

6470. Fatty acid CoA ligase  linoleic acid transport via vectoral Co A coupling
   ATP [cytosol_14] + Coenzyme A [cytosol_14] + H+ [extracellular space] + Linoleic acid (all cis C18:2) n-6 [extracellular space] => H+ [cytosol_14] + Diphosphate [cytosol_14] + AMP [cytosol_14] + Linoleic coenzyme A [cytosol_14]
   Genes: HLV39_RS02910 or HLV39_RS12835

6471. Fatty-acid--CoA ligase (pentanoate / valerate transport via vectoral Co-A coupling)
   ATP [cytosol_14] + Coenzyme A [cytosol_14] + H+ [extracellular space] + Pentanoate [extracellular space] => H+ [cytosol_14] + Diphosphate [cytosol_14] + AMP [cytosol_14] + Pentanoyl-CoA [cytosol_14]
   Genes: HLV39_RS02910 or HLV39_RS12835

6472. Fatty-acid-CoA ligase (hexanoate transport via vectoral Co-A coupling)
   ATP [cytosol_14] + Coenzyme A [cytosol_14] + H+ [extracellular space] + Hexanoate (n-C6:0) [extracellular space] => H+ [cytosol_14] + Diphosphate [cytosol_14] + Hexanoyl-CoA (n-C6:0CoA) [cytosol_14] + AMP [cytosol_14]
   Genes: HLV39_RS02910 or HLV39_RS06845 or HLV39_RS09830 or HLV39_RS10060 or HLV39_RS12835

6473. Fatty acid  CoA ligase  heptanoate transport via vectoral Co A coupling
   ATP [cytosol_14] + Coenzyme A [cytosol_14] + H+ [extracellular space] + Heptanoate [extracellular space] => H+ [cytosol_14] + Diphosphate [cytosol_14] + AMP [cytosol_14] + Heptanoyl-COA [cytosol_14]
   Genes: HLV39_RS02910 or HLV39_RS12835

6474. Fatty-acid-CoA ligase (octanoate transport via vectoral Co-A coupling)
   ATP [cytosol_14] + Coenzyme A [cytosol_14] + H+ [extracellular space] + Octanoate (n-C8:0) [extracellular space] => H+ [cytosol_14] + Octanoyl-CoA (n-C8:0CoA) [cytosol_14] + Diphosphate [cytosol_14] + AMP [cytosol_14]
   Genes: HLV39_RS02910 or HLV39_RS06845 or HLV39_RS09830 or HLV39_RS10060 or HLV39_RS12835

6475. Fatty acid  CoA ligase  nonanoic acid transport via vectoral Co A coupling
   ATP [cytosol_14] + Coenzyme A [cytosol_14] + H+ [extracellular space] + Nonanoate [extracellular space] => H+ [cytosol_14] + Diphosphate [cytosol_14] + AMP [cytosol_14] + Nonanoyl CoA [cytosol_14]
   Genes: HLV39_RS02910 or HLV39_RS12835

6476. Fatty acid  CoA ligase  Phenyl decanoate transport via vectoral Co A coupling
   ATP [cytosol_14] + Coenzyme A [cytosol_14] + H+ [extracellular space] + 10 Phenyldecanoic acid [extracellular space] => H+ [cytosol_14] + Diphosphate [cytosol_14] + AMP [cytosol_14] + Phenyl Decanoyl CoA Phe C100CoA [cytosol_14]
   Genes: HLV39_RS02910 or HLV39_RS12835

6477. Fatty acid  CoA ligase  Phenyl pentanoate transport via vectoral Co A coupling
   ATP [cytosol_14] + Coenzyme A [cytosol_14] + H+ [extracellular space] + 5 phenylvaleric acid [extracellular space] => H+ [cytosol_14] + Diphosphate [cytosol_14] + AMP [cytosol_14] + Phenyl Pentanoyl CoA Phe C50CoA [cytosol_14]
   Genes: HLV39_RS02910 or HLV39_RS12835

6478. Fatty acid  CoA ligase  Phenyl hexanoate transport via vectoral Co A coupling
   ATP [cytosol_14] + Coenzyme A [cytosol_14] + H+ [extracellular space] + 6 Phenylhexanoic acid [extracellular space] => H+ [cytosol_14] + Diphosphate [cytosol_14] + AMP [cytosol_14] + Phenyl Hexanoyl CoA Phe C160CoA [cytosol_14]
   Genes: HLV39_RS02910 or HLV39_RS12835

6479. Fatty acid  CoA ligase  Phenyl heptanoate transport via vectoral Co A coupling
   ATP [cytosol_14] + Coenzyme A [cytosol_14] + H+ [extracellular space] + 7 Phenylheptanoic acid [extracellular space] => H+ [cytosol_14] + Diphosphate [cytosol_14] + AMP [cytosol_14] + Phenyl Heptanoyl CoA Phe C70CoA [cytosol_14]
   Genes: HLV39_RS02910 or HLV39_RS12835

6480. Fatty acid  CoA ligase  Phenyl octanoate transport via vectoral Co A coupling
   ATP [cytosol_14] + Coenzyme A [cytosol_14] + H+ [extracellular space] + 8 Phenyloctanoic acid [extracellular space] => H+ [cytosol_14] + Diphosphate [cytosol_14] + AMP [cytosol_14] + Phenyl Octanoyl CoA Phe C80CoA [cytosol_14]
   Genes: HLV39_RS02910 or HLV39_RS12835

6481. Fatty acid  CoA ligase  Phenyl nonanoate transport via vectoral Co A coupling
   ATP [cytosol_14] + Coenzyme A [cytosol_14] + H+ [extracellular space] + 9 Phenylnonanoic acid [extracellular space] => H+ [cytosol_14] + Diphosphate [cytosol_14] + AMP [cytosol_14] + Phenyl nonanoyl CoA Phe C90CoA [cytosol_14]
   Genes: HLV39_RS02910 or HLV39_RS12835

6482. Fatty acid  CoA ligase  6 acetylthiohexanoate transport via vectoral Co A coupling
   ATP [cytosol_14] + Coenzyme A [cytosol_14] + H+ [extracellular space] + 6 acetylthiohexanoic acid [extracellular space] => H+ [cytosol_14] + Diphosphate [cytosol_14] + AMP [cytosol_14] + 6 Acetylthiohexanoyl CoA [cytosol_14]
   Genes: HLV39_RS02910 or HLV39_RS12835

6483. Iron transport from ferric dicitrate via ABC system  periplasm
   ATP [cytosol_14] + H2O [cytosol_14] + Fe(III)dicitrate [extracellular space] => H+ [cytosol_14] + Fe(III)dicitrate [cytosol_14] + ADP [cytosol_14] + Phosphate [cytosol_14]
   Genes: HLV39_RS10735

6484. Iron transport from ferric-dicitrate via ABC system
   ATP [cytosol_14] + H2O [cytosol_14] + Fe(III)dicitrate [extracellular space] => H+ [cytosol_14] + 2 Citrate [cytosol_14] + ADP [cytosol_14] + Iron (Fe3+) [cytosol_14] + Phosphate [cytosol_14]
   Genes: HLV39_RS08820

6485. Fe-enterobactin transport via ABC system (periplasm)
   ATP [cytosol_14] + H2O [cytosol_14] + Fe-enterobactin [extracellular space] => H+ [cytosol_14] + ADP [cytosol_14] + Fe-enterobactin [cytosol_14] + Phosphate [cytosol_14]
   Genes: HLV39_RS08825 and HLV39_RS08835

6486. Enterochelin transport (secretion)
   Enterochelin [cytosol_14] + H+ [extracellular space] => H+ [cytosol_14] + Enterochelin [extracellular space]

6487. Sn-glycerol-3-phosphoethanolamine transport via ABC system (periplasm)
   ATP [cytosol_14] + H2O [cytosol_14] + Sn-Glycero-3-phosphoethanolamine [extracellular space] => H+ [cytosol_14] + Sn-Glycero-3-phosphoethanolamine [cytosol_14] + ADP [cytosol_14] + Phosphate [cytosol_14]
   Genes: HLV39_RS06285

6488. Sn-glycerol-3-phosphoglycerol transport via ABC system (periplasm)
   ATP [cytosol_14] + H2O [cytosol_14] + Glycerophosphoglycerol [extracellular space] => H+ [cytosol_14] + Glycerophosphoglycerol [cytosol_14] + ADP [cytosol_14] + Phosphate [cytosol_14]
   Genes: HLV39_RS06285

6489. D-glucuronate transport via proton symport, reversible
   H+ [extracellular space] + D-Glucuronate [extracellular space] => H+ [cytosol_14] + D-Glucuronate [cytosol_14]
   Genes: HLV39_RS10040

6490. Sn-Glycerol 2-phosphate transport via ABC system (periplasm)
   ATP [cytosol_14] + H2O [cytosol_14] + Glycerol 2-phosphate [extracellular space] => H+ [cytosol_14] + Glycerol 2-phosphate [cytosol_14] + ADP [cytosol_14] + Phosphate [cytosol_14]
   Genes: HLV39_RS06285

6491. L Glycinylglutamine  Gly Gln  transport via ABC system  periplasm
   ATP [cytosol_14] + H2O [cytosol_14] + L glycinylglutamine [extracellular space] => H+ [cytosol_14] + L glycinylglutamine [cytosol_14] + ADP [cytosol_14] + Phosphate [cytosol_14]
   Genes: HLV39_RS14880 and HLV39_RS14885 and HLV39_RS14890 and HLV39_RS14895

6492. L Glycinylglutamate  Gly Glu  transport via ABC system  periplasm
   ATP [cytosol_14] + H2O [cytosol_14] + L glycinylglutamate [extracellular space] => H+ [cytosol_14] + L glycinylglutamate [cytosol_14] + ADP [cytosol_14] + Phosphate [cytosol_14]
   Genes: HLV39_RS14880 and HLV39_RS14885 and HLV39_RS14890 and HLV39_RS14895

6493. L Glycinilglycine  Gly Gly  transport via ABC system  periplasm
   ATP [cytosol_14] + H2O [cytosol_14] + Glycylglycine [extracellular space] => H+ [cytosol_14] + ADP [cytosol_14] + Glycylglycine [cytosol_14] + Phosphate [cytosol_14]
   Genes: HLV39_RS14880 and HLV39_RS14885 and HLV39_RS14890 and HLV39_RS14895

6494. L Glycinylmethionine  Gly Met  transport via ABC system  periplasm
   ATP [cytosol_14] + H2O [cytosol_14] + L Glycinylmethionine [extracellular space] => H+ [cytosol_14] + L Glycinylmethionine [cytosol_14] + ADP [cytosol_14] + Phosphate [cytosol_14]
   Genes: HLV39_RS14880 and HLV39_RS14885 and HLV39_RS14890 and HLV39_RS14895

6495. L Glycinilphenylalanin  Gly Phe  transport via ABC system  periplasm
   ATP [cytosol_14] + H2O [cytosol_14] + Glycylphenylalanine [extracellular space] => H+ [cytosol_14] + ADP [cytosol_14] + Glycylphenylalanine [cytosol_14] + Phosphate [cytosol_14]
   Genes: HLV39_RS14880 and HLV39_RS14885 and HLV39_RS14890 and HLV39_RS14895

6496. L Glycinylserine  Gly Ser  transport via ABC system  periplasm
   ATP [cytosol_14] + H2O [cytosol_14] + L glycinylserine [extracellular space] => H+ [cytosol_14] + L glycinylserine [cytosol_14] + ADP [cytosol_14] + Phosphate [cytosol_14]
   Genes: HLV39_RS14880 and HLV39_RS14885 and HLV39_RS14890 and HLV39_RS14895

6497. H2O transport via diffusion
   H2O [extracellular space] => H2O [cytosol_14]
   Genes: none (spontaneous)

6498. L Histidinylglycine  His Gly  transport via ABC system  periplasm
   ATP [cytosol_14] + H2O [cytosol_14] + L histidinylglycine [extracellular space] => H+ [cytosol_14] + L histidinylglycine [cytosol_14] + ADP [cytosol_14] + Phosphate [cytosol_14]
   Genes: HLV39_RS14880 and HLV39_RS14885 and HLV39_RS14890 and HLV39_RS14895

6499. L Histidinylhistidine  His His  transport via ABC system  periplasm
   ATP [cytosol_14] + H2O [cytosol_14] + L histidinylhistidine [extracellular space] => H+ [cytosol_14] + L histidinylhistidine [cytosol_14] + ADP [cytosol_14] + Phosphate [cytosol_14]
   Genes: HLV39_RS14880 and HLV39_RS14885 and HLV39_RS14890 and HLV39_RS14895

6500. Indole 3 acetic acid export  periplasm
   Indole 3 acetate [cytosol_14] + H+ [extracellular space] => H+ [cytosol_14] + Indole 3 acetate [extracellular space]
   Genes: HLV39_RS08740

6501. L leucylleucine  leuleu  transport via ABC system  periplasm
   ATP [cytosol_14] + H2O [cytosol_14] + Leucylleucine [extracellular space] => H+ [cytosol_14] + ADP [cytosol_14] + Leucylleucine [cytosol_14] + Phosphate [cytosol_14]
   Genes: HLV39_RS14880 and HLV39_RS14885 and HLV39_RS14890 and HLV39_RS14895

6502. MALTHPabc
   ATP [cytosol_14] + H2O [cytosol_14] + Maltoheptaose [extracellular space] => H+ [cytosol_14] + Maltoheptaose [cytosol_14] + ADP [cytosol_14] + Phosphate [cytosol_14]
   Genes: HLV39_RS06285

6503. Maltohexaose transport via ABC system
   ATP [cytosol_14] + H2O [cytosol_14] + Maltohexaose [extracellular space] => H+ [cytosol_14] + Maltohexaose [cytosol_14] + ADP [cytosol_14] + Phosphate [cytosol_14]
   Genes: HLV39_RS06295

6504. Maltotriose transport via ABC system
   ATP [cytosol_14] + H2O [cytosol_14] + Maltotriose [extracellular space] => H+ [cytosol_14] + Maltotriose [cytosol_14] + ADP [cytosol_14] + Phosphate [cytosol_14]
   Genes: HLV39_RS06295

6505. L methionine R oxide transport via ABC system
   ATP [cytosol_14] + H2O [cytosol_14] + L methionine R oxide C5H11NO3S [extracellular space] => H+ [cytosol_14] + ADP [cytosol_14] + L methionine R oxide C5H11NO3S [cytosol_14] + Phosphate [cytosol_14]
   Genes: HLV39_RS01640

6506. L methionine S oxide transport via ABC system
   ATP [cytosol_14] + H2O [cytosol_14] + L Methionine S oxide [extracellular space] => H+ [cytosol_14] + L Methionine S oxide [cytosol_14] + ADP [cytosol_14] + Phosphate [cytosol_14]
   Genes: HLV39_RS01640

6507. Murein polymerizing transglycosylase
   2 Undecaprenyl-diphospho-N-acetylmuramoyl-(N-acetylglucosamine)-L-ala-D-glu-meso-2,6-diaminopimeloyl-D-ala-D-ala [cytosol_14] => 2 H+ [cytosol_14] + 2 Undecaprenyl diphosphate [cytosol_14] + Two linked disacharide pentapeptide murein units (uncrosslinked, middle of chain) [extracellular space]
   Genes: HLV39_RS14165 or (HLV39_RS13005 and HLV39_RS14165) or (HLV39_RS13190 and HLV39_RS14165) or (HLV39_RS06720 and HLV39_RS13005 and HLV39_RS14165) or (HLV39_RS06720 and HLV39_RS13190 and HLV39_RS14165) or (HLV39_RS13005 and HLV39_RS14165 and HLV39_RS14310) or (HLV39_RS13005 and HLV39_RS14165 and HLV39_RS15580)

6508. Murein polymerizing transglycosylase 2 (three linked units)
   Undecaprenyl-diphospho-N-acetylmuramoyl-(N-acetylglucosamine)-L-ala-D-glu-meso-2,6-diaminopimeloyl-D-ala-D-ala [cytosol_14] + Two linked disacharide pentapeptide murein units (uncrosslinked, middle of chain) [extracellular space] => H+ [cytosol_14] + Undecaprenyl diphosphate [cytosol_14] + Three linked disacharide pentapeptide murein units (uncrosslinked, middle of chain) [extracellular space]
   Genes: HLV39_RS14165 or (HLV39_RS13005 and HLV39_RS14165) or (HLV39_RS13190 and HLV39_RS14165) or (HLV39_RS06720 and HLV39_RS13005 and HLV39_RS14165) or (HLV39_RS06720 and HLV39_RS13190 and HLV39_RS14165) or (HLV39_RS13005 and HLV39_RS14165 and HLV39_RS14310) or (HLV39_RS13005 and HLV39_RS14165 and HLV39_RS15580)

6509. MNXR143250_e7
   Two linked disacharide pentapeptide murein units (uncrosslinked, middle of chain) [extracellular space] + MNXM739668 [cytosol_7] => Three linked disacharide pentapeptide murein units (uncrosslinked, middle of chain) [extracellular space] + MNXM1 [cytosol_7] + MNXM1137672 [cytosol_7]
   Genes: HLX49_RS04000

6510. MNXR143250_e6
   Two linked disacharide pentapeptide murein units (uncrosslinked, middle of chain) [extracellular space] + MNXM739668 [cytosol_6] => Three linked disacharide pentapeptide murein units (uncrosslinked, middle of chain) [extracellular space] + MNXM1 [cytosol_6] + MNXM1137672 [cytosol_6]
   Genes: HLX48_RS10590 or (HLX48_RS04950 and HLX48_RS10590) or (HLX48_RS10590 and HLX48_RS13900) or (HLX48_RS01240 and HLX48_RS04950 and HLX48_RS10590) or (HLX48_RS03815 and HLX48_RS04950 and HLX48_RS10590)

6511. MNXR143250_e2
   Two linked disacharide pentapeptide murein units (uncrosslinked, middle of chain) [extracellular space] + MNXM739668 [cytosol_2] => Three linked disacharide pentapeptide murein units (uncrosslinked, middle of chain) [extracellular space] + MNXM1 [cytosol_2] + MNXM1137672 [cytosol_2]
   Genes: HLX44_RS17245

6512. MNXR143250_e1
   Two linked disacharide pentapeptide murein units (uncrosslinked, middle of chain) [extracellular space] + MNXM739668 [cytosol_1] => Three linked disacharide pentapeptide murein units (uncrosslinked, middle of chain) [extracellular space] + MNXM1 [cytosol_1] + MNXM1137672 [cytosol_1]
   Genes: HLX43_11335

6513. MNXR143250_e10
   Two linked disacharide pentapeptide murein units (uncrosslinked, middle of chain) [extracellular space] + MNXM739668 [cytosol_10] => Three linked disacharide pentapeptide murein units (uncrosslinked, middle of chain) [extracellular space] + MNXM1 [cytosol_10] + MNXM1137672 [cytosol_10]
   Genes: HLX51_06380 or HLX51_11595 or (HLX51_10740 and HLX51_11595) or (HLX51_06380 and HLX51_10740 and HLX51_11595)

6514. MNXR143250_e13
   Two linked disacharide pentapeptide murein units (uncrosslinked, middle of chain) [extracellular space] + MNXM739668 [cytosol_13] => Three linked disacharide pentapeptide murein units (uncrosslinked, middle of chain) [extracellular space] + MNXM1 [cytosol_13] + MNXM1137672 [cytosol_13]
   Genes: HLV40_RS11750 or (HLV40_RS00555 and HLV40_RS11750) or (HLV40_RS00555 and HLV40_RS02870 and HLV40_RS11750) or (HLV40_RS00555 and HLV40_RS05865 and HLV40_RS11750)

6515. MNXR143250_e8
   Two linked disacharide pentapeptide murein units (uncrosslinked, middle of chain) [extracellular space] + MNXM739668 [cytosol_8] => Three linked disacharide pentapeptide murein units (uncrosslinked, middle of chain) [extracellular space] + MNXM1 [cytosol_8] + MNXM1137672 [cytosol_8]
   Genes: HLX50_02890 or (HLX50_02890 and HLX50_21110) or (HLX50_02890 and HLX50_22290) or (HLX50_02890 and HLX50_12290 and HLX50_22290) or (HLX50_02890 and HLX50_20600 and HLX50_22290)

6516. MNXR143250_e9
   Two linked disacharide pentapeptide murein units (uncrosslinked, middle of chain) [extracellular space] + MNXM739668 [cytosol_9] => Three linked disacharide pentapeptide murein units (uncrosslinked, middle of chain) [extracellular space] + MNXM1 [cytosol_9] + MNXM1137672 [cytosol_9]
   Genes: HLX52_01725 or HLX52_04945 or HLX52_10280 or HLX52_12920 or (HLX52_01725 and HLX52_10280) or (HLX52_01725 and HLX52_12920) or (HLX52_04945 and HLX52_10280)

6517. MNXR143250_e11
   Two linked disacharide pentapeptide murein units (uncrosslinked, middle of chain) [extracellular space] + MNXM739668 [cytosol_11] => Three linked disacharide pentapeptide murein units (uncrosslinked, middle of chain) [extracellular space] + MNXM1 [cytosol_11] + MNXM1137672 [cytosol_11]
   Genes: HRD57_11520

6518. NADH dehydrogenase (ubiquinone-8 & 3 protons) (periplasm)
   4 H+ [cytosol_14] + Nicotinamide adenine dinucleotide - reduced [cytosol_14] + Ubiquinone-8 [cytosol_14] => Ubiquinol-8 [cytosol_14] + Nicotinamide adenine dinucleotide [cytosol_14] + 3 H+ [extracellular space]
   Genes: (HLV39_RS08895 and HLV39_RS08900 and HLV39_RS08905 and HLV39_RS08910 and HLV39_RS08915 and HLV39_RS08860 and HLV39_RS08865 and HLV39_RS08875 and HLV39_RS08880 and HLV39_RS08885) or (HLV39_RS03855 and HLV39_RS08890 and HLV39_RS08895 and HLV39_RS08900 and HLV39_RS08905 and HLV39_RS08910 and HLV39_RS08860 and HLV39_RS08865 and HLV39_RS08875 and HLV39_RS08880 and HLV39_RS08885) or (HLV39_RS03855 and HLV39_RS08890 and HLV39_RS08895 and HLV39_RS08900 and HLV39_RS08905 and HLV39_RS08910 and HLV39_RS08915 and HLV39_RS08860 and HLV39_RS08865 and HLV39_RS08875 and HLV39_RS08880 and HLV39_RS08885) or (HLV39_RS08890 and HLV39_RS08895 and HLV39_RS08900 and HLV39_RS08905 and HLV39_RS08910 and HLV39_RS08915 and HLV39_RS08855 and HLV39_RS08860 and HLV39_RS08865 and HLV39_RS08875 and HLV39_RS08880 and HLV39_RS08885) or (HLV39_RS08895 and HLV39_RS08900 and HLV39_RS08905 and HLV39_RS08910 and HLV39_RS08915 and HLV39_RS08855 and HLV39_RS08860 and HLV39_RS08865 and HLV39_RS08870 and HLV39_RS08875 and HLV39_RS08880 and HLV39_RS08885) or (HLV39_RS08890 and HLV39_RS08895 and HLV39_RS08900 and HLV39_RS08905 and HLV39_RS08910 and HLV39_RS08915 and HLV39_RS08855 and HLV39_RS08860 and HLV39_RS08865 and HLV39_RS08870 and HLV39_RS08875 and HLV39_RS08880 and HLV39_RS08885)

6519. NADH: quinone oxidoreductas, NQR-type
   4 H+ [cytosol_14] + Nicotinamide adenine dinucleotide - reduced [cytosol_14] + Ubiquinone-8 [cytosol_14] + Sodium [cytosol_14] => Ubiquinol-8 [cytosol_14] + Nicotinamide adenine dinucleotide [cytosol_14] + 3 H+ [extracellular space] + Sodium [extracellular space]
   Genes: HLV39_RS09075 and HLV39_RS09080 and HLV39_RS09085 and HLV39_RS09095 and HLV39_RS09100 and HLV39_RS09090

6520. NAabc
   ATP [cytosol_14] + H2O [cytosol_14] + Sodium [extracellular space] => H+ [cytosol_14] + Sodium [cytosol_14] + ADP [cytosol_14] + Phosphate [cytosol_14]
   Genes: HLV39_RS11375

6521. Sodium transport out via ABC system
   Sodium [cytosol_14] + ATP [cytosol_14] + H2O [cytosol_14] => H+ [cytosol_14] + ADP [cytosol_14] + Phosphate [cytosol_14] + Sodium [extracellular space]
   Genes: HLV39_RS11375

6522. Sodium proton antiporter  HNA is 11
   Sodium [cytosol_14] + H+ [extracellular space] => H+ [cytosol_14] + Sodium [extracellular space]
   Genes: HLV39_RS06855

6523. Ammonia transport out via proton antiport
   Ammonia [cytosol_14] + H+ [extracellular space] => H+ [cytosol_14] + Ammonium [extracellular space]
   Genes: HLV39_RS11045

6524. Ammonia reversible transport (periplasm)
   Ammonium [extracellular space] => Ammonia [cytosol_14]
   Genes: none (spontaneous)

6525. Oxaloacetate decarboxylase sodium pump
   H+ [cytosol_14] + 2 Sodium [cytosol_14] + Oxaloacetate [cytosol_14] => CO2 [cytosol_14] + Pyruvate [cytosol_14] + 2 Sodium [extracellular space]
   Genes: (HLV39_RS04835 and HLV39_RS05495) or (HLV39_RS04840 and HLV39_RS04835 and HLV39_RS05495)

6526. Phosphatidate transport via ABC system (n-C12:0, periplasm)
   ATP [cytosol_14] + 1,2-didodecanoyl-sn-glycerol 3-phosphate [cytosol_14] + H2O [cytosol_14] => H+ [cytosol_14] + ADP [cytosol_14] + Phosphate [cytosol_14] + 1,2-didodecanoyl-sn-glycerol 3-phosphate [extracellular space]
   Genes: HLV39_RS08090 or HLV39_RS11475 or HLV39_RS11470

6527. Phosphatidate transport via ABC system (n-C14:0, periplasm)
   ATP [cytosol_14] + 1,2-ditetradecanoyl-sn-glycerol 3-phosphate [cytosol_14] + H2O [cytosol_14] => H+ [cytosol_14] + ADP [cytosol_14] + Phosphate [cytosol_14] + 1,2-ditetradecanoyl-sn-glycerol 3-phosphate [extracellular space]
   Genes: HLV39_RS11475 or HLV39_RS11470

6528. Phosphatidate transport via ABC system (n-C14:1, periplasm)
   ATP [cytosol_14] + 1,2-ditetradec-7-enoyl-sn-glycerol 3-phosphate [cytosol_14] + H2O [cytosol_14] => H+ [cytosol_14] + ADP [cytosol_14] + Phosphate [cytosol_14] + 1,2-ditetradec-7-enoyl-sn-glycerol 3-phosphate [extracellular space]
   Genes: HLV39_RS11475 or HLV39_RS11470

6529. Phosphatidate transport via ABC system (n-C16:0, periplasm)
   ATP [cytosol_14] + 1,2-dihexadecanoyl-sn-glycerol 3-phosphate [cytosol_14] + H2O [cytosol_14] => H+ [cytosol_14] + ADP [cytosol_14] + Phosphate [cytosol_14] + 1,2-dihexadecanoyl-sn-glycerol 3-phosphate [extracellular space]
   Genes: HLV39_RS08090 or HLV39_RS11475 or HLV39_RS11470

6530. Phosphatidate transport via ABC system (n-C16:1, periplasm)
   ATP [cytosol_14] + 1,2-dihexadec-9-enoyl-sn-glycerol 3-phosphate [cytosol_14] + H2O [cytosol_14] => H+ [cytosol_14] + ADP [cytosol_14] + Phosphate [cytosol_14] + 1,2-dihexadec-9-enoyl-sn-glycerol 3-phosphate [extracellular space]
   Genes: HLV39_RS08090 or HLV39_RS11475 or HLV39_RS11470

6531. Phosphatidate transport via ABC system (n-C18:0, periplasm)
   ATP [cytosol_14] + 1,2-dioctadecanoyl-sn-glycerol 3-phosphate [cytosol_14] + H2O [cytosol_14] => H+ [cytosol_14] + ADP [cytosol_14] + Phosphate [cytosol_14] + 1,2-dioctadecanoyl-sn-glycerol 3-phosphate [extracellular space]
   Genes: HLV39_RS08090 or HLV39_RS11475 or HLV39_RS11470

6532. Phosphatidate transport via ABC system (n-C18:1, periplasm)
   ATP [cytosol_14] + 1,2-dioctadec-11-enoyl-sn-glycerol 3-phosphate [cytosol_14] + H2O [cytosol_14] => H+ [cytosol_14] + ADP [cytosol_14] + Phosphate [cytosol_14] + 1,2-dioctadec-11-enoyl-sn-glycerol 3-phosphate [extracellular space]
   Genes: HLV39_RS08090 or HLV39_RS11475 or HLV39_RS11470

6533. Phosphatidylethanolamine transport via ABC system (n-C12:0, periplasm)
   ATP [cytosol_14] + Phosphatidylethanolamine (didodecanoyl, n-C12:0) [cytosol_14] + H2O [cytosol_14] => H+ [cytosol_14] + ADP [cytosol_14] + Phosphate [cytosol_14] + Phosphatidylethanolamine (didodecanoyl, n-C12:0) [extracellular space]
   Genes: HLV39_RS08090 or HLV39_RS11475 or HLV39_RS11470

6534. Phosphatidylethanolamine transport via ABC system (n-C14:0, periplasm)
   ATP [cytosol_14] + Phosphatidylethanolamine (ditetradecanoyl, n-C14:0) [cytosol_14] + H2O [cytosol_14] => H+ [cytosol_14] + ADP [cytosol_14] + Phosphate [cytosol_14] + Phosphatidylethanolamine (ditetradecanoyl, n-C14:0) [extracellular space]
   Genes: HLV39_RS08090 or HLV39_RS11475 or HLV39_RS11470

6535. Phosphatidylethanolamine transport via ABC system (n-C14:1, periplasm)
   ATP [cytosol_14] + Phosphatidylethanolamine (ditetradec-7-enoyl, n-C14:1) [cytosol_14] + H2O [cytosol_14] => H+ [cytosol_14] + ADP [cytosol_14] + Phosphate [cytosol_14] + Phosphatidylethanolamine (ditetradec-7-enoyl, n-C14:1) [extracellular space]
   Genes: HLV39_RS08090 or HLV39_RS11475 or HLV39_RS11470

6536. Phosphatidylethanolamine transport via ABC system (n-C16:0, periplasm)
   ATP [cytosol_14] + Phosphatidylethanolamine (dihexadecanoyl, n-C16:0) [cytosol_14] + H2O [cytosol_14] => H+ [cytosol_14] + ADP [cytosol_14] + Phosphate [cytosol_14] + Phosphatidylethanolamine (dihexadecanoyl, n-C16:0) [extracellular space]
   Genes: HLV39_RS08090 or HLV39_RS11475 or HLV39_RS11470

6537. Phosphatidylethanolamine transport via ABC system (n-C16:1, periplasm)
   ATP [cytosol_14] + Phosphatidylethanolamine (dihexadec-9enoyl, n-C16:1) [cytosol_14] + H2O [cytosol_14] => H+ [cytosol_14] + ADP [cytosol_14] + Phosphate [cytosol_14] + Phosphatidylethanolamine (dihexadec-9enoyl, n-C16:1) [extracellular space]
   Genes: HLV39_RS08090 or HLV39_RS11475 or HLV39_RS11470

6538. Phosphatidylethanolamine transport via ABC system (n-C18:0, periplasm)
   ATP [cytosol_14] + Phosphatidylethanolamine (dioctadecanoyl, n-C18:0) [cytosol_14] + H2O [cytosol_14] => H+ [cytosol_14] + ADP [cytosol_14] + Phosphate [cytosol_14] + Phosphatidylethanolamine (dioctadecanoyl, n-C18:0) [extracellular space]
   Genes: HLV39_RS08090 or HLV39_RS11475 or HLV39_RS11470

6539. Phosphatidylethanolamine transport via ABC system (n-C18:1, periplasm)
   Phosphatidylethanolamine (dioctadec-11-enoyl, n-C18:1) [cytosol_14] + ATP [cytosol_14] + H2O [cytosol_14] => H+ [cytosol_14] + ADP [cytosol_14] + Phosphate [cytosol_14] + Phosphatidylethanolamine (dioctadec-11-enoyl, n-C18:1) [extracellular space]
   Genes: HLV39_RS08090 or HLV39_RS11475 or HLV39_RS11470

6540. Phosphatidylglycerol transport via ABC system (n-C12:0, periplasm)
   Phosphatidylglycerol (didodecanoyl, n-C12:0) [cytosol_14] + ATP [cytosol_14] + H2O [cytosol_14] => H+ [cytosol_14] + ADP [cytosol_14] + Phosphate [cytosol_14] + Phosphatidylglycerol (didodecanoyl, n-C12:0) [extracellular space]
   Genes: HLV39_RS08090 or HLV39_RS11475 or HLV39_RS11470

6541. Phosphatidylglycerol transport via ABC system (n-C14:0, periplasm)
   ATP [cytosol_14] + Phosphatidylglycerol (ditetradecanoyl, n-C14:0) [cytosol_14] + H2O [cytosol_14] => H+ [cytosol_14] + ADP [cytosol_14] + Phosphate [cytosol_14] + Phosphatidylglycerol (ditetradecanoyl, n-C14:0) [extracellular space]
   Genes: HLV39_RS08090 or HLV39_RS11475 or HLV39_RS11470

6542. Phosphatidylglycerol transport via ABC system (n-C14:1, periplasm)
   Phosphatidylglycerol (ditetradec-7-enoyl, n-C14:1) [cytosol_14] + ATP [cytosol_14] + H2O [cytosol_14] => H+ [cytosol_14] + ADP [cytosol_14] + Phosphate [cytosol_14] + Phosphatidylglycerol (ditetradec-7-enoyl, n-C14:1) [extracellular space]
   Genes: HLV39_RS08090 or HLV39_RS11475 or HLV39_RS11470

6543. Phosphatidylglycerol transport via ABC system (n-C16:0, periplasm)
   ATP [cytosol_14] + Phosphatidylglycerol (dihexadecanoyl, n-C16:0) [cytosol_14] + H2O [cytosol_14] => H+ [cytosol_14] + ADP [cytosol_14] + Phosphate [cytosol_14] + Phosphatidylglycerol (dihexadecanoyl, n-C16:0) [extracellular space]
   Genes: HLV39_RS08090 or HLV39_RS11475 or HLV39_RS11470

6544. Phosphatidylglycerol transport via ABC system (n-C16:1, periplasm)
   ATP [cytosol_14] + Phosphatidylglycerol (dihexadec-9-enoyl, n-C16:1) [cytosol_14] + H2O [cytosol_14] => H+ [cytosol_14] + ADP [cytosol_14] + Phosphate [cytosol_14] + Phosphatidylglycerol (dihexadec-9-enoyl, n-C16:1) [extracellular space]
   Genes: HLV39_RS08090 or HLV39_RS11475 or HLV39_RS11470

6545. Phosphatidylglycerol transport via ABC system (n-C18:0, periplasm)
   ATP [cytosol_14] + Phosphatidylglycerol (dioctadecanoyl, n-C18:0) [cytosol_14] + H2O [cytosol_14] => H+ [cytosol_14] + ADP [cytosol_14] + Phosphate [cytosol_14] + Phosphatidylglycerol (dioctadecanoyl, n-C18:0) [extracellular space]
   Genes: HLV39_RS08090 or HLV39_RS11475 or HLV39_RS11470

6546. Phosphatidylglycerol transport via ABC system (n-C18:1, periplasm)
   ATP [cytosol_14] + Phosphatidylglycerol (dioctadec-11-enoyl, n-C18:1) [cytosol_14] + H2O [cytosol_14] => H+ [cytosol_14] + ADP [cytosol_14] + Phosphate [cytosol_14] + Phosphatidylglycerol (dioctadec-11-enoyl, n-C18:1) [extracellular space]
   Genes: HLV39_RS08090 or HLV39_RS11475 or HLV39_RS11470

6547. Phosphatidylglycerophosphate transport via ABC system (n-C12:0, periplasm)
   ATP [cytosol_14] + Phosphatidylglycerophosphate (didodecanoyl, n-C12:0) [cytosol_14] + H2O [cytosol_14] => H+ [cytosol_14] + ADP [cytosol_14] + Phosphate [cytosol_14] + Phosphatidylglycerophosphate (didodecanoyl, n-C12:0) [extracellular space]
   Genes: HLV39_RS08090 or HLV39_RS11475 or HLV39_RS11470

6548. Phosphatidylglycerophosphate transport via ABC system (n-C14:0, periplasm)
   ATP [cytosol_14] + Phosphatidylglycerophosphate (ditetradecanoyl, n-C14:0) [cytosol_14] + H2O [cytosol_14] => H+ [cytosol_14] + ADP [cytosol_14] + Phosphate [cytosol_14] + Phosphatidylglycerophosphate (ditetradecanoyl, n-C14:0) [extracellular space]
   Genes: HLV39_RS08090 or HLV39_RS11475 or HLV39_RS11470

6549. Phosphatidylglycerophosphate transport via ABC system (n-C14:1, periplasm)
   ATP [cytosol_14] + Phosphatidylglycerophosphate (ditetradec-7-enoyl, n-C14:1) [cytosol_14] + H2O [cytosol_14] => H+ [cytosol_14] + ADP [cytosol_14] + Phosphate [cytosol_14] + Phosphatidylglycerophosphate (ditetradec-7-enoyl, n-C14:1) [extracellular space]
   Genes: HLV39_RS08090 or HLV39_RS11475 or HLV39_RS11470

6550. Phosphatidylglycerophosphate transport via ABC system (n-C16:0, periplasm)
   ATP [cytosol_14] + Phosphatidylglycerophosphate (dihexadecanoyl, n-C16:0) [cytosol_14] + H2O [cytosol_14] => H+ [cytosol_14] + ADP [cytosol_14] + Phosphate [cytosol_14] + Phosphatidylglycerophosphate (dihexadecanoyl, n-C16:0) [extracellular space]
   Genes: HLV39_RS08090 or HLV39_RS11475 or HLV39_RS11470

6551. Phosphatidylglycerophosphate transport via ABC system (n-C16:1, periplasm)
   ATP [cytosol_14] + Phosphatidylglycerophosphate (dihexadec-9-enoyl, n-C16:1) [cytosol_14] + H2O [cytosol_14] => H+ [cytosol_14] + ADP [cytosol_14] + Phosphate [cytosol_14] + Phosphatidylglycerophosphate (dihexadec-9-enoyl, n-C16:1) [extracellular space]
   Genes: HLV39_RS08090 or HLV39_RS11475 or HLV39_RS11470

6552. Phosphatidylglycerophosphate transport via ABC system (n-C18:0, periplasm)
   ATP [cytosol_14] + Phosphatidylglycerophosphate (dioctadecanoyl, n-C18:0) [cytosol_14] + H2O [cytosol_14] => H+ [cytosol_14] + ADP [cytosol_14] + Phosphate [cytosol_14] + Phosphatidylglycerophosphate (dioctadecanoyl, n-C18:0) [extracellular space]
   Genes: HLV39_RS08090 or HLV39_RS11475 or HLV39_RS11470

6553. Phosphatidylglycerophosphate transport via ABC system (n-C18:1, periplasm)
   ATP [cytosol_14] + Phosphatidylglycerophosphate (dioctadec-11-enoyl, n-C18:1) [cytosol_14] + H2O [cytosol_14] => H+ [cytosol_14] + ADP [cytosol_14] + Phosphate [cytosol_14] + Phosphatidylglycerophosphate (dioctadec-11-enoyl, n-C18:1) [extracellular space]
   Genes: HLV39_RS08090 or HLV39_RS11475 or HLV39_RS11470

6554. PIMEtr
   Pimelate [extracellular space] => Pimelate [cytosol_14]

6555. Phosphate transport via ABC system
   ATP [cytosol_14] + H2O [cytosol_14] + Phosphate [extracellular space] => H+ [cytosol_14] + ADP [cytosol_14] + 2 Phosphate [cytosol_14]
   Genes: HLV39_RS01305 or (HLV39_RS01310 and HLV39_RS01315 and HLV39_RS01305)

6556. Phosphate reversible transport via symport
   H+ [extracellular space] + Phosphate [extracellular space] => H+ [cytosol_14] + Phosphate [cytosol_14]
   Genes: HLV39_RS01150

6557. Phosphate transport in/out via three Na+ symporter
   3 Sodium [extracellular space] + Phosphate [extracellular space] => 3 Sodium [cytosol_14] + Phosphate [cytosol_14]
   Genes: HLV39_RS07390

6558. L-Prolinylglycine (Pro-Gly) transport via ABC system (periplasm)
   ATP [cytosol_14] + H2O [cytosol_14] + L-Prolinylglycine [extracellular space] => H+ [cytosol_14] + ADP [cytosol_14] + L-Prolinylglycine [cytosol_14] + Phosphate [cytosol_14]
   Genes: HLV39_RS14890 or (HLV39_RS14875 and HLV39_RS14880 and HLV39_RS14890) or (HLV39_RS14880 and HLV39_RS14885 and HLV39_RS14890 and HLV39_RS14895)

6559. P methyltoluene passive diffusion
   P-methyltoluene [extracellular space] => P-methyltoluene [cytosol_14]

6560. Salmochelin S4 Fe III transport via ABC system periplasm
   ATP [cytosol_14] + H2O [cytosol_14] + Salmochelin-S4-Fe-III [extracellular space] => H+ [cytosol_14] + Salmochelin-S4-Fe-III [cytosol_14] + ADP [cytosol_14] + Phosphate [cytosol_14]
   Genes: HLV39_RS08825 and HLV39_RS08835

6561. Salmochelin S4 transport via ABC system periplasm
   Salmochelin-S4 [cytosol_14] + ATP [cytosol_14] + H2O [cytosol_14] => H+ [cytosol_14] + ADP [cytosol_14] + Phosphate [cytosol_14] + Salmochelin-S4 [extracellular space]

6562. Siroheme transport via ABC system  periplasm to cytosol
   ATP [cytosol_14] + H2O [cytosol_14] + Siroheme [extracellular space] => H+ [cytosol_14] + Siroheme [cytosol_14] + ADP [cytosol_14] + Phosphate [cytosol_14]
   Genes: HLV39_RS00775 and HLV39_RS05635 and HLV39_RS05630 and HLV39_RS05640

6563. Siderophore Mediated Iron Acquisition: Staphyloferrin A export
   Staphyloferrin A [cytosol_14] + ATP [cytosol_14] + H2O [cytosol_14] => H+ [cytosol_14] + ADP [cytosol_14] + Phosphate [cytosol_14] + Staphyloferrin A [extracellular space]
   Genes: HLV39_RS08820

6564. Siderophore Mediated Iron Acquisition: Staphyloferrin A transport via ABC
   ATP [cytosol_14] + H2O [cytosol_14] + Iron bound extracellular staphyloferrin B [extracellular space] => H+ [cytosol_14] + Staphyloferrin B [cytosol_14] + ADP [cytosol_14] + Fe2+ [cytosol_14] + Phosphate [cytosol_14]
   Genes: HLV39_RS08820

6565. STFRNBt
   Staphyloferrin B [cytosol_14] => Staphyloferrin B [extracellular space]

6566. Tetrathionate Dehydrogenase ubiquinone 8  periplasm
   Ubiquinol-8 [cytosol_14] + Tetrathionate [extracellular space] => Ubiquinone-8 [cytosol_14] + 2 H+ [extracellular space] + 2 Thiosulfate [extracellular space]
   Genes: HLV39_RS04880 and HLV39_RS04885 and HLV39_RS04890

6567. NAD(P) transhydrogenase (periplasm)
   Nicotinamide adenine dinucleotide - reduced [cytosol_14] + Nicotinamide adenine dinucleotide phosphate [cytosol_14] + 2 H+ [extracellular space] => 2 H+ [cytosol_14] + Nicotinamide adenine dinucleotide phosphate - reduced [cytosol_14] + Nicotinamide adenine dinucleotide [cytosol_14]
   Genes: HLV39_RS09060 or (HLV39_RS01905 and HLV39_RS01910)

6568. Trinitrotoluene transport via diffusion  periplasm to cytosol  irreversible
   2 4 6 Trinitrotoluene [extracellular space] => 2 4 6 Trinitrotoluene [cytosol_14]

6569. Trithionate Reductase
   Ubiquinol-8 [cytosol_14] + Trithionate [extracellular space] => 4 H+ [cytosol_14] + Ubiquinone-8 [cytosol_14] + Thiosulfate [extracellular space] + Sulfite [extracellular space]
   Genes: HLV39_RS04880 and HLV39_RS04885 and HLV39_RS04890

6570. Undecaprenyl phosphate transport (external to cytoplasm)
   Undecaprenyl phosphate [extracellular space] => Undecaprenyl phosphate [cytosol_14]

6571. Major Facilitator(MFS) TCDB:2.A.1.14.6
   Sodium [extracellular space] + Phosphate [extracellular space] => Sodium [cytosol_14] + Phosphate [cytosol_14]
   Genes: HLV39_RS01300

6572. gamma-butyrobetaine transport in via ABC system
   ATP [cytosol_14] + H2O [cytosol_14] + gamma-butyrobetaine-e0 [extracellular space] => H+ [cytosol_14] + ADP [cytosol_14] + gamma-butyrobetaine-c0 [cytosol_14] + Phosphate [cytosol_14]
   Genes: HLV39_RS15405

Subsystem: Transport